One subsystem of AGORA2 Salmonella enterica subsp enterica serovar Enteritidis str 648900 1 16, a genome-scale metabolic model of Salmonella enterica subsp enterica serovar Enteritidis str 648900 1 16, version 2.01: 38 reactions and 62 genes.

1. 6-phospho-beta-glucosidase, EC 3.2.1.86
   H2O + Salicin 6-phosphate => 2-(Hydroxymethyl)phenol + D-Glucose 6-phosphate  (cytosol)
   Genes: SEEE0116_RS45330 or WP_001230141.1 or WP_001270471.1 or WP_000078780.1

2. alpha-D-Glucose 6-phosphate ketol-isomerase, EC 5.3.1.9
   D-Glucose 6-phosphate <=> beta-D-glucose 6-phosphate  (cytosol)
   Genes: SEEE0116_RS35555 or WP_000790036.1

3. beta-D-Glucose 6-phosphate ketol-isomerase, EC 5.3.1.9
   beta-D-glucose 6-phosphate <=> D-Fructose 6-phosphate  (cytosol)
   Genes: WP_000790036.1 or SEEE0116_RS35555

4. Phosphofructokinase, EC 2.7.1.11
   ATP + D-Fructose 6-phosphate => ADP + D-Fructose 1,6-bisphosphate + H+  (cytosol)
   Genes: 984222.3.3152_23.peg or 984222.3.3486_22.peg

5. Fructose-Bisphosphate Aldolase, EC 4.1.2.13
   D-Fructose 1,6-bisphosphate <=> Dihydroxyacetone phosphate + Glyceraldehyde 3-phosphate  (cytosol)
   Genes: 984222.3.2750_4.peg or 984222.3.4420_5.peg

6. Triose-Phosphate Isomerase, EC 5.3.1.1
   Dihydroxyacetone phosphate <=> Glyceraldehyde 3-phosphate  (cytosol)
   Genes: 984222.3.3465_45.peg

7. Glyceraldehyde-3-Phosphate Dehydrogenase, EC 1.2.1.12, 1.2.1.59
   Glyceraldehyde 3-phosphate + NAD+ + phosphate <=> 3-Phospho-D-glyceroyl phosphate + H+ + NADH  (cytosol)

8. Acylphosphatase, EC 3.6.1.7
   3-Phospho-D-glyceroyl phosphate + H2O => 3-Phospho-D-glycerate + H+ + phosphate  (cytosol)
   Genes: SEEE0116_RS42700

9. Phosphoglycerate Kinase, EC 2.7.2.3
   3-Phospho-D-glycerate + ATP <=> 3-Phospho-D-glyceroyl phosphate + ADP  (cytosol)
   Genes: 984222.3.4421_30.peg

10. Diphosphoglyceromutase, EC 5.4.2.4
   3-Phospho-D-glyceroyl phosphate <=> 2,3-bisphosphonato-D-glycerate(5-) + H+  (cytosol)
   Genes: SEEE0116_RS27165 or SEEE0116_RS27275 or WP_001103643.1

11. D-Glyceraldehyde-3-phosphate:NADP+ oxidoreductase(phosphorylating), EC 1.2.1.13, 1.2.1.59
   Glyceraldehyde 3-phosphate + NADP+ + phosphate <=> 3-Phospho-D-glyceroyl phosphate + H+ + NADPH  (cytosol)
   Genes: 984222.3.2593_12.peg or 984222.3.58_12.peg

12. Phosphoglycerate Mutase, EC 5.4.2.1, 5.4.2.11, 5.4.2.12
   D-Glycerate 2-phosphate <=> 3-Phospho-D-glycerate  (cytosol)
   Genes: 984222.3.1935_33.peg or 984222.3.2662_33.peg or 984222.3.2956_34.peg

13. Fructose-Bisphosphatase, EC 3.1.3.11
   D-Fructose 1,6-bisphosphate + H2O => D-Fructose 6-phosphate + phosphate  (cytosol)
   Genes: 984222.3.2484_8.peg or 984222.3.3461_10.peg

14. Glucose-6-Phosphate Isomerase, EC 5.3.1.9
   D-Glucose 6-phosphate <=> D-Fructose 6-phosphate  (cytosol)
   Genes: 984222.3.2283_27.peg

15. Phosphoglucomutase, EC 5.4.2.2, 5.4.2.5, 5.4.2.8
   D-Glucose 1-phosphate <=> D-Glucose 6-phosphate  (cytosol)

16. Salicin 6 phosphate glucohydrolase, EC 3.2.1.86
   H2O + Salicin 6-phosphate => 2-(Hydroxymethyl)phenol + beta-D-glucose 6-phosphate  (cytosol)
   Genes: (WP_001270471.1 or WP_000078780.1 or WP_001230141.1 or SEEE0116_RS45330) or (SEEE0116_RS45330 or WP_001230141.1 or WP_001270471.1 or WP_000078780.1)

17. Arbutin 6-phosphate glucohydrolase, EC 3.2.1.86
   Arbutin 6-phosphate + H2O => D-Glucose 6-phosphate + Hydroquinone  (cytosol)
   Genes: WP_000078780.1 or WP_001270471.1 or WP_001230141.1 or SEEE0116_RS45330

18. Arbutin 6-phosphate glucohydrolase, EC 3.2.1.86
   Arbutin 6-phosphate + H2O => beta-D-glucose 6-phosphate + Hydroquinone  (cytosol)
   Genes: (WP_000078780.1 or WP_001270471.1 or WP_001230141.1 or SEEE0116_RS45330) or (WP_001270471.1 or WP_000078780.1 or SEEE0116_RS45330 or WP_001230141.1)

19. alcohol dehydrogenase (ethanol), EC 1.1.1.1, 1.1.1.71
   Ethanol + NAD+ <=> Acetaldehyde + H+ + NADH  (cytosol)
   Genes: (WP_000645184.1 or WP_000864924.1 or WP_000152558.1 or SEEE0116_RS44505 or SEEE0116_RS36735 or SEEE0116_RS40615) or (WP_000645184.1 or SEEE0116_RS36735 or SEEE0116_RS44505 or WP_000152558.1 or WP_000864924.1 or SEEE0116_RS40615)

20. Aldehyde Dehydrogenase (Acetaldehyde, NAD), EC 1.2.1.3, 1.2.1.5
   Acetaldehyde + H2O + NAD+ => Acetate + 2 H+ + NADH  (cytosol)
   Genes: WP_001286397.1 or SEEE0116_RS45715 or WP_000183988.1 or WP_001097684.1 or WP_000153505.1

21. Acetyl Coenzyme A Synthetase, EC 6.2.1.1
   Acetate + ATP + CoA => Acetyl-CoA + AMP + Diphosphate  (cytosol)
   Genes: SEEE0116_RS35805 or WP_000083871.1

22. pyruvate dehydrogenase (dihydrolipoamide) reversible, EC 2.3.1.12
   S-Acetyldihydrolipoamide + CoA <=> Acetyl-CoA + dihydrolipoamide  (cytosol)
   Genes: SEEE0116_RS29960

23. pyruvate dehydrogenase (dihydrolipoamide dehydrogenase), EC 1.8.1.4
   dihydrolipoamide + NAD+ => H+ + lipoamide + NADH  (cytosol)
   Genes: SEEE0116_RS35195 or WP_000972965.1

24. Thiamin diphosphate carboxylase
   Acetaldehyde + Thiamine diphosphate <=> Hydroxy ethyl Thiamin diphosphate  (cytosol)
   Genes: SEEE0116_RS29410 or SEEE0116_RS29410

25. aldehyde dehydrogenase D glyceraldehyde NAD
   D-Glyceraldehyde + H2O + NAD+ => D-glycerate + 2 H+ + NADH  (cytosol)
   Genes: WP_001286397.1 or SEEE0116_RS45715 or WP_000183988.1 or WP_001097684.1 or WP_000153505.1

26. 6-phospho-beta-glucosidase, EC 3.2.1.86
   6-Phospho-beta-D-glucosyl-(1,4)-D-glucose + H2O => D-Glucose 6-phosphate + D-glucose  (cytosol)
   Genes: (WP_001230141.1 or SEEE0116_RS45330 or WP_000078780.1 or WP_001270471.1) or (SEEE0116_RS45330 or WP_001230141.1 or WP_001270471.1 or WP_000078780.1)

27. aldose 1-epimerase (glucose), reversible, EC 5.1.3.3
   beta D-glucose <=> D-glucose  (cytosol)
   Genes: (SEEE0116_RS33855 or WP_001675324.1) or SEEE0116_RS33840

28. Hexokinase (D-Glucose:ATP), EC 2.7.1.1, 2.7.1.2
   ATP + D-glucose => ADP + D-Glucose 6-phosphate + H+  (cytosol)
   Genes: SEEE0116_RS29400 or WP_000170380.1

29. Enolase, EC 4.2.1.11
   D-Glycerate 2-phosphate <=> H2O + Phosphoenolpyruvate  (cytosol)
   Genes: 984222.3.1509_3.peg

30. Pyruvate Kinase, EC 2.7.1.40
   ADP + H+ + Phosphoenolpyruvate => ATP + Pyruvate  (cytosol)
   Genes: 984222.3.3098_36.peg or 984222.3.799_36.peg

31. L-Lactate Dehydrogenase, EC 1.1.1.27
   L-lactate + NAD+ <=> H+ + NADH + Pyruvate  (cytosol)
   Genes: SEEE0116_RS38615 or SEEE0116_RS38615

32. phosphoenolpyruvate synthase, EC 2.7.9.2
   ATP + H2O + Pyruvate => AMP + 2 H+ + Phosphoenolpyruvate + phosphate  (cytosol)
   Genes: WP_000069336.1 or SEEE0116_RS39395

33. fructose-1-phosphate kinase, EC 2.7.1.56
   ATP + D-Fructose 1-phosphate => ADP + D-Fructose 1,6-bisphosphate + H+  (cytosol)
   Genes: (unknown gene and (WP_000091249.1 or SEEE0116_RS37950)) or (SEEE0116_RS33850 or WP_001049364.1)

34. Glucose-1-phosphatase, irreversible
   D-Glucose 1-phosphate + H2O => D-glucose + phosphate  (cytosol)
   Genes: WP_000965695.1

35. glucose-1-phosphate adenylyltransferase, EC 2.7.7.27
   ATP + D-Glucose 1-phosphate + H+ => ADP alpha-D-glucoside(2-) + Diphosphate  (cytosol)
   Genes: unknown gene and (WP_000253995.1 or SEEE0116_RS41830)

36. ATPD-glucose 6-phosphotransferase, EC 2.7.1.1
   ATP + beta D-glucose => ADP + beta-D-glucose 6-phosphate + H+  (cytosol)
   Genes: WP_000170380.1 or SEEE0116_RS29400

37. 3-Phospho-D-erythronate hydro-lyase
   3-Phospho-D-erythronate <=> H2O + Phosphoenol-4-deoxy-3-tetrulosonate  (cytosol)
   Genes: SEEE0116_RS28890 or WP_001255563.1

38. Phosphofructokinase, EC 2.7.1.11
   ATP + D-Tagatose 6-phosphate => ADP + H+ + D-Tagatose 1,6-biphosphate  (cytosol)
   Genes: (unknown gene and (WP_000091249.1 or SEEE0116_RS37950)) or SEEE0116_RS41025 or (SEEE0116_RS33850 or WP_001049364.1)

Genes: SEEE0116_RS45330, WP_001230141.1, WP_001270471.1, WP_000078780.1, SEEE0116_RS35805, WP_000083871.1, SEEE0116_RS42700, WP_000645184.1, WP_000864924.1, WP_000152558.1, SEEE0116_RS44505, SEEE0116_RS36735, SEEE0116_RS40615, WP_001286397.1, SEEE0116_RS45715, WP_000183988.1, WP_001097684.1, WP_000153505.1, SEEE0116_RS27165, SEEE0116_RS27275, WP_001103643.1, 984222.3.1509_3.peg, 984222.3.2750_4.peg, 984222.3.4420_5.peg, 984222.3.2484_8.peg, 984222.3.3461_10.peg, WP_000091249.1, SEEE0116_RS37950, SEEE0116_RS33850, WP_001049364.1, WP_000965695.1, SEEE0116_RS35555, WP_000790036.1, SEEE0116_RS33855, WP_001675324.1, SEEE0116_RS33840, 984222.3.2593_12.peg, 984222.3.58_12.peg, WP_000253995.1, SEEE0116_RS41830, SEEE0116_RS29400, WP_000170380.1, SEEE0116_RS38615, SEEE0116_RS29960, SEEE0116_RS35195, WP_000972965.1, SEEE0116_RS28890, WP_001255563.1, 984222.3.3152_23.peg, 984222.3.3486_22.peg, SEEE0116_RS41025, 984222.3.2283_27.peg, 984222.3.4421_30.peg, 984222.3.1935_33.peg, 984222.3.2662_33.peg, 984222.3.2956_34.peg, WP_000069336.1, SEEE0116_RS39395, 984222.3.3098_36.peg, 984222.3.799_36.peg, SEEE0116_RS29410, 984222.3.3465_45.peg

Subsystem: Glycolysis/gluconeogenesis